tarmod2 (hongzhonglu/AlphaGEM): Starch and sucrose metabolism
Organism: Saccharomyces cerevisiae S288C
19 reactions and 23 genes.

reaction | equation | compartment | EC | gene rule | PMID
r_0005: 1,3-beta-glucan synthase | UDP-D-glucose [cytosol] => (1->3)-beta-D-glucan [ce] + H+ [cytosol] + UDP [cytosol] | several | 2.4.1.34 | (O42825 and A0A1D8PDL5) or (O42825 and A0A1D8PRT5) or (O42825 and A0A1D8PCT0) | 7649185
r_0006: 1,6-beta-glucan synthase | UDP-D-glucose [cytosol] => (1->6)-beta-D-glucan [ce] + H+ [cytosol] + UDP [cytosol] | several | - | Q5A504 or Q5AEC0 or A0A1D8PKB6 or A0A1D8PKE1 | 8321211
r_0193: alpha,alpha-trehalase | H2O + trehalose => 2 D-glucose | vacuole | 3.2.1.28 | Q5AAU5 or A0A1D8PRR3 | -
r_0195: alpha,alpha-trehalose-phosphate synthase (UDP-forming) | D-glucose 6-phosphate + UDP-D-glucose => alpha,alpha-trehalose 6-phosphate + H+ + UDP | cytosol | 2.4.1.15, 3.1.3.12 | Q92410 and Q5AI14 and A0A1D8PIS4 | 21623372
r_1051: trehalose-phosphatase | alpha,alpha-trehalose 6-phosphate + H2O => phosphate + trehalose | cytosol | 2.4.1.15, 3.1.3.12 | Q92410 and Q5AI14 and A0A1D8PIS4 | 21623372
r_0194: alpha,alpha-trehalase | H2O + trehalose => 2 D-glucose | cytosol | 3.2.1.28 | A0A1D8PRR3 | 8764988
r_4317: sucrose glucohydrolase | H2O + sucrose <=> D-fructose + D-glucose | cytosol | 3.2.1.10 | A0A1D8PP39 or A0A1D8PUB9 | -
r_4318: Isomaltose 6-alpha-D-glucanohydrolase | H2O + Isomaltose <=> D-glucose + alpha-D-Glucose | cytosol | 3.2.1.10 | A0A1D8PP39 or A0A1D8PUB9 | -
r_4319: Dextrin 6-alpha-D-glucanohydrolase | 2 H2O + Dextrin <=> 2 D-glucose | cytosol | 3.2.1.10 | A0A1D8PP39 or A0A1D8PUB9 | -
r_4338: Oligo-1,6-glucosidase IMA2 (EC 3.2.1.10) (Alpha-glucosidase) (Isomaltase 2) | H2O + Starch <=> 2 alpha-D-Glucose | cytosol | 3.2.1.10 | A0A1D8PP39 or A0A1D8PUB9 | -
r_0198: alpha-glucosidase | H2O + maltose => 2 D-glucose | cytosol | 3.2.1.10, 3.2.1.20 | A0A1D8PP39 or A0A1D8PUB9 | -
r_0370: exo-1,3-beta-glucan glucohydrase | (1->3)-beta-D-glucan + H2O => D-glucose | extracellular space | 3.2.1.58, 3.2.1.6 | Q5AMT2 or Q5AIR7 or Q5AIA1 or A0A1D8PHV3 or P29717 | 8458852
r_4420: alpha-glucosidase | H2O + turanose <=> D-fructose + D-glucose | extracellular space | 3.2.1.20 | A0A1D8PP39 or A0A1D8PUB9 | -
r_0464: glucan 1,4-alpha-glucosidase, vacuole | glycogen + H2O => D-glucose | vacuole | 3.2.1.3 | Q5AJ73 | 11486014
r_0510: glycogen (starch) synthase | UDP-D-glucose => glycogen + H+ + UDP | cytosol | 2.4.1.11, 2.4.1.186 | unknown gene | 8900126
r_0463: glucan 1,4-alpha-glucosidase | glycogen + H2O => D-glucose | cytosol | 2.4.1.25, 3.2.1.33 | Q59MN2 | 11094287
r_0511: glycogen phosphorylase | glycogen + phosphate => D-glucose 1-phosphate | cytosol | 2.4.1.1 | A0A1D8PQQ3 | -
r_4378: alpha-glucosidase | H2O + 6-O-alpha-D-glucopyranosyl-D-fructofuranose => D-fructose + D-glucose | cytosol | 3.2.1.20 | - | -
r_4400: Maltodextrin glucosidase (maltotriose) | H2O + alpha-maltotriose => D-glucose + maltose | extracellular space | 3.2.1.20 | A0A1D8PP39 or A0A1D8PUB9 | -

Genes: O42825, A0A1D8PDL5, A0A1D8PRT5, A0A1D8PCT0, Q5A504, Q5AEC0, A0A1D8PKB6, A0A1D8PKE1, Q5AAU5, A0A1D8PRR3, Q92410, Q5AI14, A0A1D8PIS4, A0A1D8PP39, A0A1D8PUB9, Q5AMT2, Q5AIR7, Q5AIA1, A0A1D8PHV3, P29717, Q59MN2, Q5AJ73, A0A1D8PQQ3